Glycolysis/Gluconeogenesis in Escherichia coli str. K-12 substr. MG1655
Subsystem of eco_cell (igem2016-uoft-drylab/gol_FBA), a genome-scale metabolic model of Escherichia coli str. K-12 substr. MG1655. It holds 22 reactions and 33 genes.

1. enolase, EC 4.2.1.11
   D-Glycerate 2-phosphate <-> Phosphoenolpyruvate + H2O  (cytoplasm)
   Genes: eno [b2779]

2. pyruvate kinase, EC 2.7.1.40
   Phosphoenolpyruvate + H+ + ADP -> Pyruvate + ATP  (cytoplasm)
   Genes: pykA [b1854] or pykF [b1676]

3. pyruvate dehydrogenase, EC 1.2.1, 1.2.1.51, 1.2.4.1
   NAD+ + Pyruvate + CoA -> NADH + Acetyl-CoA + CO2  (cytoplasm)
   Genes: aceE [b0114] and aceF [b0115] and lpd [b0116]

4. phosphoenolpyruvate synthase, EC 2.7.9.2
   Pyruvate + H2O + ATP -> 2 H+ + AMP + Phosphoenolpyruvate + Phosphate  (cytoplasm)
   Genes: ppsA [b1702]

5. Glucose-1-phosphatase, EC 3.1.3.10
   D-Glucose 1-phosphate + H2O -> D-Glucose + Phosphate  (periplasm)
   Genes: agp [b1002]

6. phosphoglycerate mutase, EC 5.4.2.1
   D-Glycerate 2-phosphate <-> 3-Phospho-D-glycerate  (cytoplasm)
   Genes: gpmM [b3612] or ytjC [b4395] or gpmA [b0755]

7. phosphoglycerate kinase, EC 2.7.2.3
   ATP + 3-Phospho-D-glycerate <-> 3-Phospho-D-glyceroyl phosphate + ADP  (cytoplasm)
   Genes: pgk [b2926]

8. glyceraldehyde-3-phosphate dehydrogenase, EC 1.2.1.12
   Glyceraldehyde 3-phosphate + NAD+ + Phosphate <-> H+ + NADH + 3-Phospho-D-glyceroyl phosphate  (cytoplasm)
   Genes: gapA [b1779]

9. fructose 6-phosphate aldolase, EC 4.1.2
   D-Fructose 6-phosphate <-> Dihydroxyacetone + Glyceraldehyde 3-phosphate  (cytoplasm)
   Genes: fsaA [b0825] or fsaB [b3946]

10. fructose-bisphosphate aldolase, EC 4.1.2.13
   D-Fructose 1,6-bisphosphate <-> Dihydroxyacetone phosphate + Glyceraldehyde 3-phosphate  (cytoplasm)
   Genes: fbaB [b2097] or ydjI [b1773] or fbaA [b2925]

11. triose-phosphate isomerase, EC 5.3.1.1
   Dihydroxyacetone phosphate <-> Glyceraldehyde 3-phosphate  (cytoplasm)
   Genes: tpiA [b3919]

12. fructose-bisphosphatase, EC 3.1.3.11
   D-Fructose 1,6-bisphosphate + H2O -> D-Fructose 6-phosphate + Phosphate  (cytoplasm)
   Genes: glpX [b3925] or fbp [b4232] or yggF [b2930]

13. phosphofructokinase, EC 2.7.1.11
   D-Fructose 6-phosphate + ATP -> ADP + H+ + D-Fructose 1,6-bisphosphate  (cytoplasm)
   Genes: pfkA [b3916] or pfkB [b1723]

14. glucose-6-phosphate isomerase, EC 5.3.1.9
   D-Glucose 6-phosphate <-> D-Fructose 6-phosphate  (cytoplasm)
   Genes: pgi [b4025]

15. glucose-6-phosphate phosphatase, EC 3.1.3.9
   D-Glucose 6-phosphate + H2O -> D-Glucose + Phosphate  (cytoplasm)
   Genes: ybiV [b0822]

16. hexokinase (D-glucose:ATP), EC 2.7.1.1
   ATP + D-Glucose -> H+ + ADP + D-Glucose 6-phosphate  (cytoplasm)
   Genes: glk [b2388]

17. 1,4-alpha-glucan branching enzyme (glycogen -> bglycogen), EC 2.4.1.18
   Glycogen -> branching glycogen  (cytoplasm)
   Genes: glgB [b3432]

18. glycogen phosphorylase, EC 2.4.1.1
   branching glycogen + Phosphate -> D-Glucose 1-phosphate  (cytoplasm)
   Genes: malP [b3417] or glgP [b3428]

19. glucose-1-phosphate adenylyltransferase, EC 2.7.7.27
   ATP + D-Glucose 1-phosphate + H+ -> ADPglucose + Diphosphate  (cytoplasm)
   Genes: glgC [b3430]

20. glycogen synthase (ADPGlc), EC 2.4.1.21
   ADPglucose -> ADP + Glycogen + H+  (cytoplasm)
   Genes: glgA [b3429]

21. glycogen phosphorylase, EC 2.4.1.1
   Glycogen + Phosphate -> D-Glucose 1-phosphate  (cytoplasm)
   Genes: glgP [b3428] or malP [b3417]

22. glycogen debranching enzyme (bglycogen -> glycogen), EC 2.4.1.18
   branching glycogen -> Glycogen  (cytoplasm)
   Genes: glgX [b3431]